Organism: Escherichia coli
Category: Metabolic

Reactions among these elements
1. Dihydroxyacetone phosphate + Hydrogen Ion + NADPH => NADP + Glycerol 3-phosphate; catalysed by glycerol-3-phosphate dehydrogenase (aerobic) (gpsA)
2. Decanoyl-CoA + Glycerol 3-phosphate => Coenzyme A + LysoPA(10:0/0:0); catalysed by Glycerol-3-phosphate acyltransferase, glycerol-3-phosphate acyltransferase (plsB)

Proteins
Glycerol-3-phosphate dehydrogenase [NAD(P)+] (gpsA, P0A6S7); Glycerol-3-phosphate acyltransferase (plsB, P0A7A7)

Metabolites
Decanoyl-CoA; Dihydroxyacetone phosphate; Glycerol 3-phosphate; LysoPA(10:0/0:0); NADP; NADPH

Summary
Phospholipids are membrane components in E. coli. The major phospholipids of E. coli are phosphatidylethanolamine, phosphatidylglycerol and cardiolipin. All phospholipids contain sn-glycerol-3-phosphate esterified with fatty acids at the sn-1 and sn-2 positions. The reaction starts from a glycerone phosphate (dihydroxyacetone phosphate) produced in glycolysis. The glycerone phosphate is transformed to a sn-glycerol 3-phosphate (glycerol 3 phosphate) by NADPH driven glycerol-3-phosphate dehydrogenase. Sn-glycerol 3-phosphate is transformed to a 1-acyl-sn-glycerol 3-phosphate(1-oleyl-2-lyso-phosphatidate , 1-palmitoylglycerol 3-phosphate , 1-stearoyl-sn-glycerol 3-phosphate). This can be achieve by a sn-glycerol-3-phosphate 1-0-acyltransferase that interacts either with a long-chain acyl-CoA or with an acyl-[acp]. The 1-acyl-sn-glycerol 3-phosphate is transformed into a 1,2-diacyl-sn-glycerol 3-phosphate through a 1-acylglycerol-3-phosphate O-acyltransferase. This compound is then converted into a CPD-diacylglycerol through a CTP (phosphatidate cytididyltransferase. CPD-diacylglycerol can be transformed either to a L-1-phosphatidylserine or a L-1-phosphatidylglycerol-phosphate through a phosphatidylserine synthase or a phosphatidylglycerophosphate synthase respectively. The L-1-phosphatidylserine transforms into L-1-phosphatidylethanolamine through a phosphatidylserine decarboxylase, o the other hand L-1-phosphatidylglycerol-phosphate gets transformed into a L-1-phosphatidyl-glycerol through a phosphatidylglycerophosphatase. These 2 products combines produce a cardiolipin and a ethanolamine. The L-1 phosphatidyl-glycerol can also interact with cardiolipin synthase resulting in a glycerol and a cardiolipin.

References
PMID 26443744

Pathway: Phospholipid Biosynthesis CL(10:0/18:1(11Z)/18:1(9Z)/22:1(9Z)) (PW757273)